29388.0 (lanl/friendlyNets): Fatty acid elongation
Organism: Staphylococcus capitis
6 reactions and 2 genes.
The model file names no subsystems; reactions are grouped by the subsystem or pathway that their identifiers have in BiGG, VMH, KEGG or MetaCyc, so a group may be only a fragment of its pathway.

reaction | equation | compartment | EC | gene rule | PMID
Hexanoyl-CoA:acetyl-CoA C-acyltransferase | Hexanoyl-CoA + Acetyl-CoA <=> 3-Oxooctanoyl-CoA + CoA | cytosol | 2.3.1.16 | WP_002454402.1 or WP_023350756.1 | -
Octanoyl-CoA:acetyl-CoA C-acyltransferase | Acetyl-CoA + Octanoyl-CoA <=> 3-Oxodecanoyl-CoA + CoA | cytosol | 2.3.1.16 | WP_002454402.1 or WP_023350756.1 or WP_002454402.1 or WP_023350756.1 | -
myristoyl-CoA:acetylCoA C-myristoyltransferase | Myristoyl-CoA + Acetyl-CoA <=> 3-Oxopalmitoyl-CoA + CoA | cytosol | 2.3.1.155, 2.3.1.16 | WP_002454402.1 or WP_023350756.1 | -
Decanoyl-CoA:acetyl-CoA C-acyltransferase | Acetyl-CoA + Decanoyl-CoA <=> 3-Oxododecanoyl-CoA + CoA | cytosol | 2.3.1.16 | WP_002454402.1 or WP_023350756.1 or WP_002454402.1 or WP_023350756.1 | -
butanoyl-CoA:acetyl-CoA C-butanoyltransferase | Acetyl-CoA + Butyryl-CoA <=> 3-Oxohexanoyl-CoA + CoA | cytosol | 2.3.1.16, 2.3.1.9 | WP_002454402.1 or WP_023350756.1 or WP_002454402.1 or WP_023350756.1 | -
Lauroyl-CoA:acetyl-CoA C-acyltransferase | Acetyl-CoA + Lauroyl-CoA <=> 3-Oxotetradecanoyl-CoA + CoA | cytosol | 2.3.1.16 | WP_002454402.1 or WP_023350756.1 or WP_002454402.1 or WP_023350756.1 | -

Genes: WP_002454402.1, WP_023350756.1